One subsystem of Gut microbiome atlas model msp_0207, a genome-scale metabolic model of [Roseburia] sp. CAG:380 (metagenomic species pangenome msp_0207): 8 reactions.
The model file names no subsystems; reactions are grouped by the subsystem or pathway that their identifiers have in BiGG, VMH, KEGG or MetaCyc, so a group may be only a fragment of its pathway.

- ATP + Ala-Ala + UDP-N-acetylmuramoyl-L-alanyl-D-glutamyl-L-lysine → ADP + Phosphate + H+ + UDP-N-acetylmuramoyl-L-alanyl-D-glutamyl-L-lysyl-D-alanyl-D-alanine in the cytosol. UDP-N-acetylmuramoyl-L-alanyl-D-glutamyl-L-lysine:alanyl-D-alanine (EC 6.3.2.10), no gene assigned.
- ATP + Ala-Ala + UDP-N-acetylmuramoyl-L-alanyl-gamma-D-glutamyl-L-lysine → ADP + Phosphate + H+ + UDPMurAc(oyl-L-Ala-D-gamma-Glu-L-Lys-D-Ala-D-Ala) in the cytosol. UDP-N-acetylmuramoyl-L-alanyl-D-glutamyl-L-lysine:alanyl-D-alanine (EC 6.3.2.10), no gene assigned.
- Undecaprenylphosphate + UDPMurAc(oyl-L-Ala-D-gamma-Glu-L-Lys-D-Ala-D-Ala) ⇌ UMP + MurAc(oyl-L-Ala-D-gamma-Glu-L-Lys-D-Ala-D-Ala)-diphospho- undecaprenol in the cytosol. UDPMurAc(oyl-L-Ala-D-gamma-Glu-L-Lys-D-Ala-D-Ala):undecaprenyl- (EC 2.7.8.13), no gene assigned.
- Undecaprenylphosphate + UDP-N-acetylmuramoyl-L-alanyl-D-glutamyl-6-carboxy-L-lysyl-D-alanyl- D-alanine ⇌ UMP + Undecaprenyl-diphospho-N-acetylmuramoyl-L-alanyl-D-glutamyl-meso-2-6-diaminopimeloyl-D-alanyl-D-alanine in the cytosol. UDPMurAc(oyl-L-Ala-D-gamma-Glu-L-Lys-D-Ala-D-Ala):undecaprenyl- (EC 2.7.8.13), no gene assigned.
- UDP-N-acetylglucosamine + Undecaprenyl-diphospho-N-acetylmuramoyl-L-alanyl-D-glutamyl-meso-2-6-diaminopimeloyl-D-alanyl-D-alanine ⇌ UDP + Undecaprenyl-diphospho-N-acetylmuramoyl--N-acetylglucosamine-L-ala-D-glu-meso-2-6-diaminopimeloyl-D-ala-D-ala in the cytosol. UDP-N-acetylglucosamine-N-acetylmuramyl-(pentapeptide)pyrophosphoryl-undecaprenol N-acetylglucosamine transferase (EC 2.4.1.227), no gene assigned.
- UDP-N-acetylglucosamine + MurAc(oyl-L-Ala-D-gamma-Glu-L-Lys-D-Ala-D-Ala)-diphospho- undecaprenol ⇌ UDP + Undecaprenyl-diphospho-N-acetylmuramoyl-(N-acetylglucosamine)-L-alanyl-gamma-D-glutamyl-L-lysyl-D-alanyl-D-alanine in the cytosol. UDP-N-acetylglucosamine-N-acetylmuramyl-(pentapeptide)pyrophosphoryl-undecaprenol N-acetylglucosamine transferase (EC 2.4.1.227), no gene assigned.
- ATP + NH3 + Undecaprenyl-diphospho-N-acetylmuramoyl-(N-acetylglucosamine)-L-alanyl-gamma-D-glutamyl-L-lysyl-D-alanyl-D-alanine → ADP + Phosphate + H+ + Undecaprenyl-diphospho-N-acetylmuramoyl-(N-acetylglucosamine)-L-alanyl-D-isoglutaminyl-L-lysyl-D-alanyl-D-alanine in the cytosol. Undecaprenyl-diphospho-N-acetylmuramoyl-(N-acetylglucosamine)- (EC 6.3.1.2), no gene assigned.
- H2O + Bactoprenyl diphosphate → Phosphate + H+ + Undecaprenylphosphate in the cytosol. Undecaprenyl-diphosphate phosphohydrolase (EC 3.6.1.27), no gene assigned.

Subsystem: Peptidoglycan biosynthesis